De Novo Triacylglycerol Biosynthesis TG(15:0/20:3(8Z,11Z,14Z)/18:1(11Z)) (SMP0159214)

Organism: Bos taurus
Category: Metabolite Pathway / Metabolic
Propagated by homology from SMP0032682

Description
A triglyceride (TG, triacylglycerol, TAG, or triacylglyceride) is an ester derived from glycerol and three fatty acids. Triglycerides are the main constituents of body fat in humans and other animals, as well as vegetable fat. They are also present in the blood to enable the bidirectional transference of adipose fat and blood glucose from the liver, and are a major component of human skin oils. (Wikipedia) De novo biosynthesis of triglycerides is also known as the phosphatidic acid pathway, and it is mainly associated with the liver and adipose tissue. All membrane-localized enzymes are coloured dark green in the image. First, dihydroxyacetone phosphate (or glycerone phosphate) from glycolysis is used by the cytosolic enzyme glycerol-3-phosphate dehydrogenase [NAD(+)] to synthesize sn-glycerol 3-phosphate. Second, the mitochondrial outer membrane enzyme glycerol-3-phosphate acyltransferase esterifies an acyl-group to the sn-1 position of sn-glycerol 3-phosphate to form 1-acyl-sn-glycerol 3-phosphate (lysophosphatidic acid or LPA). The next three steps are localized to the endoplasmic reticulum membrane. The enzyme 1-acyl-sn-glycerol-3-phosphate acyltransferase converts LPA into phosphatidic acid (1,2-diacyl-sn-glycerol 3-phosphate) by esterifying an acyl-group to the sn-2 position of the glycerol backbone. Next, magnesium-dependent phosphatidate phosphatase catalyzes the conversion of phosphatidic acid into diacylglycerol. Last, the enzyme diacylglycerol O-acyltransferase synthesizes triacylglycerol from diacylglycerol and a fatty acyl-CoA.

Reactions among these elements
1. Dihydroxyacetone phosphate + NADH => Glycerol 3-phosphate + NAD; enzyme: Glycerol-3-phosphate dehydrogenase [NAD(+)], cytoplasmic (GPD1)
2. Pentadecanoyl-CoA + Glycerol 3-phosphate => Coenzyme A + LysoPA(15:0/0:0); enzyme: Glycerol-3-phosphate acyltransferase (GNPAT), glycerol-3-phosphate acyltransferase
3. LysoPA(15:0/0:0) + Dihomo-γ-Linolenoyl-CoA => Coenzyme A + PA(15:0/20:3(8Z,11Z,14Z)); enzyme: 1-Acyl-sn-glycerol-3-phosphate acyltransferase (AGPAT1)
4. PA(15:0/20:3(8Z,11Z,14Z)) + Water => DG(15:0/20:3(8Z,11Z,14Z)/0:0) + Phosphate; enzyme: Phosphatidate phosphatase
5. DG(15:0/20:3(8Z,11Z,14Z)/0:0) + cis-Vaccenoyl-CoA => TG(15:0/20:3(8Z,11Z,14Z)/18:1(11Z)) + Coenzyme A; enzyme: Diacylglycerol O-acyltransferase

Proteins
Glycerol-3-phosphate dehydrogenase [NAD(+)], cytoplasmic (GPD1, Q5EA88)

Metabolites
cis-Vaccenoyl-CoA; Coenzyme A; DG(15:0/20:3(8Z,11Z,14Z)/0:0); Dihomo-γ-Linolenoyl-CoA; Dihydroxyacetone phosphate; Glycerol 3-phosphate; Hydrogen Ion; LysoPA(15:0/0:0); NAD; NADH; PA(15:0/20:3(8Z,11Z,14Z)); Pentadecanoyl-CoA; Phosphate; TG(15:0/20:3(8Z,11Z,14Z)/18:1(11Z)); Water

References
PMID 16305752, PMID 16276094, PMID 11860120, PMID 19393038, PMID 11827942, PMID 12077321